GCF_020709465.1 (pascalaldo/bigg_models_data): Glycine, serine and threonine metabolism
Organism: an organism or community that the file does not name
3 reactions and 2 genes.
The model file names no subsystems; reactions are grouped by the subsystem or pathway that their identifiers have in BiGG, VMH, KEGG or MetaCyc, so a group may be only a fragment of its pathway.

reaction | equation | compartment | EC | gene rule | PMID
SERDA | L-Serine -> 2-aminoprop-2-enoate + H2O + H+ | cytosol | - | CLOINNGCF_020709465_12665 | -
APDH | 2-aminoprop-2-enoate + H2O + H+ -> Ammonium + Pyruvate | cytosol | - | - | -
SERR: Serine racemase | L-Serine <-> D-Serine | cytosol | 5.1.1.10, 5.1.1.18 | CLOINNGCF_020709465_01375 | -